Pathway: Homologous recombination - Burkholderia mallei BMQ
KEGG pathway bmaq03440
Organism: Burkholderia mallei BMQ (Prokaryotes > Bacteria > Betaproteobacteria > Burkholderia)
Genes are placed on KEGG's reference pathway by orthology. The organism may not use every step.
Class: Genetic Information Processing > Replication and repair

Genes:
  recJ (DM76_315): single-stranded-DNA-specific exonuclease RecJ [K07462; EC 3.1.-.-]
  ssb (DM76_1079): single-stranded DNA-binding family protein [K03111]
  recO (DM76_1908): DNA repair protein RecO [K03584]
  recR (DM76_3188): recombination protein RecR [K06187]
  recA (DM76_1650): protein RecA [K03553]
  polA (DM76_4114): DNA polymerase I [K02335; EC 2.7.7.7]
  ruvA (DM76_1407): Holliday junction DNA helicase RuvA [K03550]
  ruvB (DM76_1408): Holliday junction DNA helicase RuvB [K03551; EC 5.6.2.4]
  ruvC (DM76_1406): crossover junction endodeoxyribonuclease RuvC [K01159; EC 3.1.21.10]
  recG (DM76_1375): ATP-dependent DNA helicase RecG [K03655; EC 5.6.2.4]
  recB (DM76_2645): exodeoxyribonuclease V, beta subunit [K03582; EC 3.1.11.5]
  recC (DM76_2644): exodeoxyribonuclease V, gamma subunit [K03583; EC 3.1.11.5]
  recD (DM76_2646): exodeoxyribonuclease V, alpha subunit [K03581; EC 3.1.11.5]
  dnaE (DM76_2511): DNA polymerase III, alpha subunit [K02337; EC 2.7.7.7]
  dnaN (DM76_381): DNA polymerase III, beta subunit [K02338; EC 2.7.7.7]
  dnaX (DM76_3190): DNA polymerase III, subunit gamma and tau [K02343; EC 2.7.7.7]
  holA (DM76_626): DNA polymerase III, delta subunit [K02340; EC 2.7.7.7]
  holB (DM76_41): DNA polymerase III, delta' subunit [K02341; EC 2.7.7.7]
  dnaQ (DM76_2717): DNA polymerase III, epsilon subunit [K02342; EC 2.7.7.7]
  DM76_2010: DNA polymerase III chi subunit, HolC family protein [K02339; EC 2.7.7.7]
  priA (DM76_972): primosomal protein N' [K04066; EC 5.6.2.4]
  DM76_20: putative primosomal replication protein n [K02686]
